360807.0 (lanl/friendlyNets): Glycine, serine and threonine metabolism
Organism: Roseburia inulinivorans
17 reactions and 18 genes.
The model file names no subsystems; reactions are grouped by the subsystem or pathway that their identifiers have in BiGG, VMH, KEGG or MetaCyc, so a group may be only a fragment of its pathway.

1. ATP:L-aspartate 4-phosphotransferase, EC 2.7.2.4
   ATP + L-Aspartate <-> 4-Phospho-L-aspartate + ADP  (cytosol)
   Genes: WP_055170781.1

2. L-Aspartate-4-semialdehyde:NADP+ oxidoreductase (phosphorylating), EC 1.2.1.11
   NADPH + H+ + 4-Phospho-L-aspartate -> NADP + Phosphate + L-Aspartate4-semialdehyde  (cytosol)
   Genes: WP_118579159.1

3. L-Homoserine:NAD+ oxidoreductase, EC 1.1.1.3
   L-Homoserine + NAD <-> NADH + H+ + L-Aspartate4-semialdehyde  (cytosol)
   Genes: WP_181974221.1

4. L-Homoserine:NADP+ oxidoreductase, EC 1.1.1.3
   NADP + L-Homoserine <-> NADPH + H+ + L-Aspartate4-semialdehyde  (cytosol)
   Genes: WP_181974221.1

5. ATP:(R)-glycerate 3-phosphotransferase, EC 2.7.1.31
   Glycerate + ATP -> 3-Phosphoglycerate + ADP + H+  (cytosol)
   Genes: WP_118581905.1

6. 3-Phospho-D-glycerate:NAD+ 2-oxidoreductase, EC 1.1.1.95
   NAD + 3-Phosphoglycerate <-> 3-Phosphonooxypyruvate + NADH + H+  (cytosol)
   Genes: WP_118581231.1 or WP_118582875.1 or WP_118579265.1

7. 3-Phosphoserine:2-oxoglutarate aminotransferase, EC 2.6.1.52
   2-Oxoglutarate + phosphoserine <-> L-Glutamate + 3-Phosphonooxypyruvate  (cytosol)
   Genes: WP_118579343.1

8. ATP:L-homoserine O-phosphotransferase, EC 2.7.1.39
   ATP + L-Homoserine -> O-Phospho-L-homoserine + ADP + H+  (cytosol)
   Genes: WP_118581827.1

9. O-phospho-L-homoserine phosphate-lyase (adding water;L-threonine-forming), EC 4.2.3.1, 4.2.99.2
   H2O + O-Phospho-L-homoserine -> Phosphate + L-Threonine  (cytosol)
   Genes: WP_021923119.1

10. L-threonine ammonia-lyase (2-oxobutanoate-forming), EC 4.3.1.19
   L-Threonine -> 2-Oxobutyrate + NH3  (cytosol)
   Genes: WP_007881984.1

11. L-threonine acetaldehyde-lyase (glycine-forming), EC 4.1.2.5
   L-Threonine <-> Glycine + Acetaldehyde  (cytosol)
   Genes: WP_118582953.1

12. 5,10-Methylenetetrahydrofolate:glycine hydroxymethyltransferase, EC 2.1.2.1
   H2O + Glycine + 5-10-Methylenetetrahydrofolate <-> Tetrahydrofolate + L-Serine  (cytosol)
   Genes: WP_118583025.1

13. L-serine ammonia-lyase, EC 4.2.1.13, 4.3.1.17, 4.3.1.19
   L-Serine -> Pyruvate + NH3  (cytosol)
   Genes: WP_007881984.1 or (WP_055172467.1 and WP_118580106.1)

14. L-Serine:pyruvate aminotransferase, EC 2.6.1.51
   Pyruvate + L-Serine <-> Hydroxypyruvate + L-Alanine  (cytosol)
   Genes: WP_118583198.1

15. L-Allothreonine acetaldehyde-lyase, EC 4.1.2.48, 4.1.2.49, 4.1.2.5
   L-Allothreonine <-> Glycine + Acetaldehyde  (cytosol)
   Genes: WP_118582953.1

16. O-phospho-L-serine phosphohydrolase, EC 3.1.3.3
   phosphoserine + H2O -> Phosphate + L-Serine  (cytosol)
   Genes: WP_118581827.1

17. choline dehydrogenase, EC 1.1.1.1
   NAD + Choline <-> Betaine aldehyde + NADH + H+  (cytosol)
   Genes: WP_118581870.1 or WP_118581045.1